Pathway: Acarbose and validamycin biosynthesis - Escherichia coli UM146
KEGG pathway elu00525
Organism: Escherichia coli UM146 (Prokaryotes > Bacteria > Enterobacteria > Escherichia)
Projected from a reference pathway through KEGG orthologs, so not all of it need apply to this organism.
Class: Metabolism > Biosynthesis of other secondary metabolites

Reactions
- D-Glucose 1-phosphate => dTDP-glucose. dTTP + D-Glucose 1-phosphate <=> Diphosphate + dTDP-glucose (R02328, EC 2.7.7.24). Catalysed by glucose-1-phosphate thymidylyltransferase: UM146_06600, UM146_19085.
- dTDP-glucose => dTDP-4-oxo-6-deoxy-D-glucose. dTDP-glucose <=> dTDP-4-oxo-6-deoxy-D-glucose + H2O (R06513, EC 4.2.1.46). Catalysed by dTDP-glucose 4,6-dehydratase: UM146_06590, UM146_19080.

Compounds on the reference map, across all species
D-Glucose 1-phosphate; dTDP-glucose; dTDP-4-amino-4,6-dideoxy-D-glucose; Acarbose; dTDP-4-oxo-6-deoxy-D-glucose; Validamycin A; 2-epi-5-epi-Valiolone; 2-epi-5-epi-Valiolone 7-phosphate; 5-epi-Valiolone 7-phosphate; 5-epi-Valiolone; 2-Keto-5-epi-valiolone; Valienone; Valienone 7-phosphate; Salbostatin; Cetoniacytone A; Validoxylamine A; alpha-D-Sedoheptulopyranose 7-phosphate; Acarbose 7IV-phosphate; 5-epi-Valiolol 7-phosphate; 1-epi-Valienol 7-phosphate; 1,7-Diphospho-1-epi-valienol; NDP-1-epi-valienol 7-phosphate; dTDP-acarviose-7-phosphate; 1-epi-Valienol 1-phosphate; NDP-1-epi-valienol; Salbostatin 6'-phosphate; Validamine 7-phosphate; Validone 7-phosphate; Validoxylamine A 7'-phosphate; 2-Amino-5-epi-valiolone; 2-Aminovalienone; Cetoniacytone B; Validamycin B; Valienol 1-phosphate; GDP-valienol; Valienol 7-phosphate

Related pathways
- Pentose phosphate pathway; Amino sugar and nucleotide sugar metabolism
